# Cardiolipin Biosynthesis CL(i-14:0/i-14:0/i-17:0/i-14:0) (SMP0062497, PW063449)

Organism: Homo sapiens
Category: Disease

## Summary
Cardiolipin (CL) is an important component of the inner mitochondrial membrane where it constitutes about 20% of the total lipid composition. It is essential for the optimal function of numerous enzymes that are involved in mitochondrial energy metabolism. (Wikipedia) Cardiolipin biosynthesis occurs mainly in the mitochondria, but there also exists an alternative synthesis route for CDP-diacylglycerol that takes place in the endoplasmic reticulum. This second route may supplement this pathway. All membrane-localized enzymes are coloured dark green in the image. First, dihydroxyacetone phosphate (or glycerone phosphate) from glycolysis is used by the cytosolic enzyme glycerol-3-phosphate dehydrogenase [NAD(+)] to synthesize sn-glycerol 3-phosphate. Second, the mitochondrial outer membrane enzyme glycerol-3-phosphate acyltransferase esterifies an acyl-group to the sn-1 position of sn-glycerol 3-phosphate to form 1-acyl-sn-glycerol 3-phosphate (lysophosphatidic acid or LPA). Third, the enzyme 1-acyl-sn-glycerol-3-phosphate acyltransferase converts LPA into phosphatidic acid (PA or 1,2-diacyl-sn-glycerol 3-phosphate) by esterifying an acyl-group to the sn-2 position of the glycerol backbone. PA is then transferred to the inner mitochondrial membrane to continue cardiolipin synthesis. Fourth, magnesium-dependent phosphatidate cytidylyltransferase catalyzes the conversion of PA into CDP-diacylglycerol. Fifth, CDP-diacylglycerol--glycerol-3-phosphate 3-phosphatidyltransferase synthesizes phosphatidylglycerophosphate (PGP). Sixth, phosphatidylglycerophosphatase and protein-tyrosine phosphatase dephosphorylates PGP to form phosphatidylglycerol (PG). Last, cardiolipin synthase catalyzes the synthesis of cardiolipin by transferring a phosphatidyl group from a second CDP-diacylglycerol to PG. It requires a divalent metal cation cofactor. Newly synthesized cardiolipins undergo remodeling, a process carried out by the enzyme tafazzin. A mutated tafazzin gene disrupts this post-synthetic remodeling and causes Barth syndrome (BTHS), an X-linked human disease (PMID: 16973164). BTHS patients seem to lack acyl specificity and consequently, many potential cardiolipin species can exist (PMID: 16226238).

## Reactions
1. NADH + Dihydroxyacetone phosphate + Hydrogen Ion => NAD + Glycerol 3-phosphate; catalyst: Glycerol-3-phosphate dehydrogenase [NAD(+)], cytoplasmic (GPD1)
2. Isotetradecanoyl-CoA + Glycerol 3-phosphate => Coenzyme A + LPA(i-14:0/0:0); catalyst: Glycerol-3-phosphate acyltransferase 1, mitochondrial (GPAM)
3. LPA(i-14:0/0:0) + Isotetradecanoyl-CoA => Coenzyme A + PA(i-14:0/i-14:0); catalyst: 1-acyl-sn-glycerol-3-phosphate acyltransferase epsilon (AGPAT5)
4. PA(i-14:0/i-14:0) + Cytidine triphosphate => CDP-DG(i-14:0/i-14:0) + Pyrophosphate; catalyst: Phosphatidate cytidylyltransferase 2 (CDS2); EC 2.7.7.41
5. CDP-DG(i-14:0/i-14:0) + Glycerol 3-phosphate => Cytidine monophosphate + PGP(i-14:0/i-14:0); catalyst: CDP-diacylglycerol--glycerol-3-phosphate 3-phosphatidyltransferase, mitochondrial (PGS1); EC 2.7.8.5
6. PGP(i-14:0/i-14:0) + Water => PG(i-14:0/i-14:0) + Phosphate; catalyst: Phosphatidylglycerophosphatase and protein-tyrosine phosphatase 1 (PTPMT1)
7. CDP-DG(i-17:0/i-14:0) + PG(i-14:0/i-14:0) => Cytidine monophosphate + CL(i-14:0/i-14:0/i-17:0/i-14:0); catalyst: Cardiolipin synthase (CRLS1)

## Linked pathways
Glycolysis via Dihydroxyacetone phosphate

## Proteins
Phosphatidate cytidylyltransferase 2 (CDS2, O95674); Cardiolipin synthase (CRLS1, Q9UJA2); CDP-diacylglycerol--glycerol-3-phosphate 3-phosphatidyltransferase, mitochondrial (PGS1, Q32NB8); Glycerol-3-phosphate acyltransferase 1, mitochondrial (GPAM, Q9HCL2); Glycerol-3-phosphate dehydrogenase [NAD(+)], cytoplasmic (GPD1, P21695); Phosphatidylglycerophosphatase and protein-tyrosine phosphatase 1 (PTPMT1, Q8WUK0); 1-acyl-sn-glycerol-3-phosphate acyltransferase epsilon (AGPAT5, Q9NUQ2)

## Metabolites
CDP-DG(i-14:0/i-14:0); CDP-DG(i-17:0/i-14:0); CL(i-14:0/i-14:0/i-17:0/i-14:0); Coenzyme A; Cytidine monophosphate; Cytidine triphosphate; Dihydroxyacetone phosphate; Glycerol 3-phosphate; Hydrogen Ion; Isotetradecanoyl-CoA; LPA(i-14:0/0:0); NAD; NADH; PA(i-14:0/i-14:0); PG(i-14:0/i-14:0); PGP(i-14:0/i-14:0); Phosphate; Pyrophosphate; Water

## References
PMID 16678169, PMID 21173190, PMID 22409430, PMID 18238778, PMID 16460752, PMID 24549054, PMID 7772607, PMID 14702039, PMID 17974005